One subsystem of P2_A3 (Mvgnu/glyclact), a genome-scale metabolic model of an organism or community that the file does not name: 27 reactions and 1 gene.
The model file names no subsystems; reactions are grouped by the subsystem or pathway that their identifiers have in BiGG, VMH, KEGG or MetaCyc, so a group may be only a fragment of its pathway.

1. 3 Hydroxyacyl ACPCoA Transacylase
   (R)-3-Hydroxyoctanoyl-[acyl-carrier protein] + CoA ⇌ Acyl carrier protein + (R)-Hydroxyoctanoyl-CoA  (cytosol)
   MetaNetX MNXR94875

2. 3 hydroxyacyl Coa dehydratase   3R  3 hydroxyoctanoyl CoA
   (R)-Hydroxyoctanoyl-CoA ⇌ H2O + Trans-Oct-2-enoyl-CoA  (cytosol)

3. 3R  3 Hydroxyacyl CoANADP oxidoreductase, EC 1.1.1.36
   3-Oxooctanoyl-CoA + H+ + NADPH ⇌ (R)-Hydroxyoctanoyl-CoA + NADP+  (cytosol)
   Genes: JCDJINHA_02449
   MetaNetX MNXR104024

4. R 3 Hydroxyacid Acyl CoA Synthetase  C121d6
   3 Hydroxydodecanoic 6 en acid + ATP + CoA → 3 hydroxy 6Z dodedecenyl CoA + AMP + Diphosphate  (cytosol)

5. R  Hydroxyacyl CoANADP oxidoreductase
   3 oxo 6Z dodedecenyl CoA + H+ + NADPH ⇌ 3 hydroxy 6Z dodedecenyl CoA + NADP+  (cytosol)
   Genes: JCDJINHA_02449

6. 3R  3 Hydroxyacyl CoANADP oxidoreductase, EC 1.1.1.36
   3-Oxodecanoyl-CoA + H+ + NADPH ⇌ (R)-Hydroxydecanoyl-CoA + NADP+  (cytosol)
   Genes: JCDJINHA_02449
   MetaNetX MNXR104020

7. 3 hydroxyacyl Coa dehydratase   3R  3 hydroxydecanoyl CoA
   (R)-Hydroxydecanoyl-CoA ⇌ Trans-Dec-2-enoyl-CoA + H2O  (cytosol)

8. R  Hydroxyacyl CoANADP oxidoreductase
   3-Oxododecanoyl-CoA + H+ + NADPH ⇌ (R)-3-Hydroxydodecanoyl-CoA + NADP+  (cytosol)
   Genes: JCDJINHA_02449
   Rhea 45848, 45849; MetaNetX MNXR104021

9. 3 hydroxyacyl Coa dehydratase   3R  3 hydroxydodecanoyl CoA
   (R)-3-Hydroxydodecanoyl-CoA ⇌ Trans-Dodec-2-enoyl-CoA + H2O  (cytosol)

10. R  Hydroxyacyl CoANADP oxidoreductase
   3 oxo 5Z dodedecenyl CoA + H+ + NADPH ⇌ (R)-Hydroxydodecanoyl-5-en-CoA + NADP+  (cytosol)
   Genes: JCDJINHA_02449

11. 3R  3 Hydroxyacyl CoANADP oxidoreductase, EC 1.1.1.36
   3-Oxotetradecanoyl-CoA + H+ + NADPH ⇌ (R)-3-hydroxytetradecanoyl-coa + NADP+  (cytosol)
   Genes: JCDJINHA_02449
   MetaNetX MNXR104022

12. 3 hydroxyacyl Coa dehydratase   3R  3 hydroxytetradecanoyl CoA
   (R)-3-hydroxytetradecanoyl-coa ⇌ H2O + Trans-Tetradec-2-enoyl-CoA  (cytosol)

13. R  Hydroxyacyl CoANADP oxidoreductase
   3 oxo 5Z tetradecenyl CoA + H+ + NADPH ⇌ 3 hydroxy 5Z tetradecenyl CoA + NADP+  (cytosol)
   Genes: JCDJINHA_02449

14. R  Hydroxyacyl CoANADP oxidoreductase
   3 oxo 7Z tetradecenyl CoA + H+ + NADPH ⇌ (R)-3-hydroxy-cis-myristol-7-eoyl-CoA + NADP+  (cytosol)
   Genes: JCDJINHA_02449

15. R  Hydroxyacyl CoANADP oxidoreductase
   3 oxo 5Z 8Z tetradec dienyl CoA + H+ + NADPH ⇌ 3 hydroxy 5Z 8Z tetradecedienyl CoA + NADP+  (cytosol)
   Genes: JCDJINHA_02449

16. 3R  3 Hydroxyacyl CoANADP oxidoreductase, EC 1.1.1.36
   3-Oxohexanoyl-CoA + H+ + NADPH ⇌ (R)-Hydroxyhexanoyl-CoA + NADP+  (cytosol)
   Genes: JCDJINHA_02449
   MetaNetX MNXR104023

17. 3 hydroxyacyl Coa dehydratase   3R  3 hydroxyhexanoyl CoA
   (R)-Hydroxyhexanoyl-CoA ⇌ H2O + Trans-Hex-2-enoyl-CoA  (cytosol)

18. 3R  3 Hydroxyacyl CoANADP oxidoreductase
   3 oxoheptanoyl CoA + H+ + NADPH ⇌ 3 Hydroxyheptanoyl CoA + NADP+  (cytosol)
   Genes: JCDJINHA_02449

19. 3R  3 Hydroxyacyl CoANADP oxidoreductase
   3 Oxononanoyl CoA + H+ + NADPH ⇌ 3 Hydroxynonanoyl CoA + NADP+  (cytosol)
   Genes: JCDJINHA_02449

20. R  Hydroxyacyl CoANADP oxidoreductase
   3 Oxophenyldecanoyl CoA + H+ + NADPH ⇌ 3 Hydroxyphenyldecanoyl CoA + NADP+  (cytosol)
   Genes: JCDJINHA_02449

21. R  Hydroxyacyl CoANADP oxidoreductase
   3 Oxophenylbutanoyl CoA + H+ + NADPH ⇌ 3 Hydroxyphenylbutanoyl CoA + NADP+  (cytosol)
   Genes: JCDJINHA_02449

22. R  Hydroxyacyl CoANADP oxidoreductase
   3 Oxophenylpentanoyl CoA + H+ + NADPH ⇌ 3 Hydroxyphenylpentanoyl CoA + NADP+  (cytosol)
   Genes: JCDJINHA_02449

23. R  Hydroxyacyl CoANADP oxidoreductase
   3 Oxophenylhexanoyl CoA + H+ + NADPH ⇌ 3 Hydroxyphenylhexanoyl CoA + NADP+  (cytosol)
   Genes: JCDJINHA_02449

24. R  Hydroxyacyl CoANADP oxidoreductase
   3 Oxophenylheptanoyl CoA + H+ + NADPH ⇌ 3 Hydroxyphenylheptanoyl CoA + NADP+  (cytosol)
   Genes: JCDJINHA_02449

25. R  Hydroxyacyl CoANADP oxidoreductase
   3 Oxophenyloctanoyl CoA + H+ + NADPH ⇌ 3 Hydroxyphenyloctanoyl CoA + NADP+  (cytosol)
   Genes: JCDJINHA_02449

26. R  Hydroxyacyl CoANADP oxidoreductase
   3 Oxophenylnonanoyl CoA + H+ + NADPH ⇌ 3 Hydroxyphenylnonanoyl CoA + NADP+  (cytosol)
   Genes: JCDJINHA_02449

27. R  Hydroxyacyl CoANADP oxidoreductase
   3 Oxo 6 acetylthiohexanoyl CoA + H+ + NADPH ⇌ 3 Hydroxy 6 acetylthiohexanoyl CoA + NADP+  (cytosol)
   Genes: JCDJINHA_02449

Subsystem: PHAs Metabolism